Cholesterol metabolism in Paraprevotella clara YIT 11840
Subsystem of AGORA 1.03 Paraprevotella clara YIT 11840, a genome-scale metabolic model of Paraprevotella clara YIT 11840. It holds 4 reactions and 4 genes.

reaction | equation | compartment | EC | gene rule | PMID
Dimethylallyltranstransferase | Dimethylallyl diphosphate + Isopentenyl diphosphate -> Geranyl diphosphate + Diphosphate | cytosol | 2.5.1.1 | unknown gene and (g.27713.CDS.1430 or g.27713.CDS.1775 or g.27713.CDS.3124) and (g.27713.CDS.3124 or g.27713.CDS.1775 or g.27713.CDS.1430) and (g.27713.CDS.1430 or g.27713.CDS.3124 or g.27713.CDS.1775) | -
Geranyltranstransferase | Geranyl diphosphate + Isopentenyl diphosphate -> Farnesyl diphosphate + Diphosphate | cytosol | 2.5.1.10 | (unknown gene and (g.27713.CDS.1430 or g.27713.CDS.1775 or g.27713.CDS.3124) and (g.27713.CDS.3124 or g.27713.CDS.1775 or g.27713.CDS.1430) and (g.27713.CDS.1430 or g.27713.CDS.1775 or g.27713.CDS.3124)) or (g.27713.CDS.3124 or g.27713.CDS.1775 or g.27713.CDS.1430) | -
Farnesyltranstransferase | Farnesyl diphosphate + Isopentenyl diphosphate -> 2-trans,6-trans,10-trans-geranylgeranyl diphosphate(3-) + Diphosphate | cytosol | 2.5.1.29 | g.27713.CDS.1430 or g.27713.CDS.3124 or g.27713.CDS.1775 | -
Farnesyltranstransferase (Trans, Trans, Cis-Geranylgeranyl Diphosphate-Generating) | Farnesyl diphosphate + Isopentenyl diphosphate -> Diphosphate + trans,trans,cis-Geranylgeranyl diphosphate | cytosol | 2.5.1.- | g.27713.CDS.223 | -